One subsystem of Reduced_model_CF_ZeLa_P2_Bio147 (LewisLabUCSD/iCHO3K), a genome-scale metabolic model of an organism or community that the file does not name: 873 reactions and 200 genes (part 6 of 6).

741. Organic anion transporter 5 Utilized transport
   prostaglandin e3 [extracellular space] ⇌ prostaglandin e3 [cytosol]
   Genes: LOC100758921

742. s2l2fn2m2masn transport, Golgi to extracellular
   pa6 [Golgi apparatus] → pa6 [extracellular space]

743. sulfate transport via oxalate countertransport (2:1)
   oxalate [cytosol] + 2 sulfate [extracellular space] → 2 sulfate [cytosol] + oxalate [extracellular space]
   Genes: Slc26a6 or Slc26a1 or Slc26a2

744. Export Mediated by ATP Binding Cassette (ABC) Transporters
   atp c10h12n5o13p3 [cytosol] + h2o [cytosol] + sphingosine 1-phosphate [cytosol] → proton [cytosol] + phosphate [cytosol] + adp c10h12n5o10p2 [cytosol] + sphingosine 1-phosphate [extracellular space]
   Genes: Abcc1 or Abca1

745. sphingosine-1-phosphate transport
   sphingosine 1-phosphate [cytosol] ⇌ sphingosine 1-phosphate [extracellular space]
   Genes: Spns1 or Spns2 or Spns3

746. SameRxns117
   alloxan [cytosol] ⇌ alloxan [extracellular space]

747. triacylglycerol transport
   triglyceride [extracellular space] ⇌ triglyceride [cytosol]

748. Transport of 3Alpha, 7Alpha, 12Alpha-Trihydroxy-5Beta-Cholestanoate, Active Transport
   atp c10h12n5o13p3 [cytosol] + h2o [cytosol] + 3alpha,7alpha,12alpha-trihydroxy-5beta-cholestanoate [cytosol] → proton [cytosol] + phosphate [cytosol] + adp c10h12n5o10p2 [cytosol] + 3alpha,7alpha,12alpha-trihydroxy-5beta-cholestanoate [extracellular space]
   Genes: Abcc3 or Abcb11

749. Transport of 3Alpha, 7Alpha, 12Alpha-Trihydroxy-5Beta-Cholestanoate, Sodium Symport
   sodium [cytosol] + 3alpha,7alpha,12alpha-trihydroxy-5beta-cholestanoate [cytosol] ⇌ sodium [extracellular space] + 3alpha,7alpha,12alpha-trihydroxy-5beta-cholestanoate [extracellular space]
   Genes: Slc10a1 or Slc10a2 or Slc10a7 or Slc10a4 or Slc10a5

750. thymidine transport (1:2 Na/Thymd cotransport)
   2 sodium [extracellular space] + thymidine c10h14n2o5 [extracellular space] → 2 sodium [cytosol] + thymidine c10h14n2o5 [cytosol]
   Genes: LOC100758335

751. thymd transport
   thymidine c10h14n2o5 [extracellular space] ⇌ thymidine c10h14n2o5 [cytosol]
   Genes: Slc29a2 or LOC100754792

752. Thiamine transport in via proton antiport
   proton [cytosol] + thiamin [extracellular space] ⇌ proton [extracellular space] + thiamin [cytosol]
   Genes: LOC100757463 or Slc19a2

753. thymine reversible transport via facilated diffusion
   thymine c5h6n2o2 [extracellular space] ⇌ thymine c5h6n2o2 [cytosol]
   Genes: Slc29a2 or LOC100754792

754. thiosulfate transport via sodium symport
   3 sodium [extracellular space] + thiosulfate [extracellular space] ⇌ 3 sodium [cytosol] + thiosulfate [cytosol]
   Genes: Slc13a1

755. uracil transport via facilated diffusion
   uracil [extracellular space] ⇌ uracil [cytosol]
   Genes: Slc29a2 or LOC100754792

756. Urea transport via facilitate diffusion
   urea ch4n2o [extracellular space] ⇌ urea ch4n2o [cytosol]
   Genes: LOC100773795 or LOC100774089 or Slc5a5 or Slc5a1 or Aqp8 or Aqp9 or Aqp10 or Aqp7 or Aqp3 or LOC113833667

757. uridine facilated transport in cytosol
   uridine [extracellular space] ⇌ uridine [cytosol]
   Genes: Slc29a2 or LOC100754792

758. xenobiotic transport
   omega hydroxy dodecanoate (n-c12:0) [extracellular space] ⇌ omega hydroxy dodecanoate (n-c12:0) [cytosol]

759. xenobiotic transport
   omega hydroxy tetradecanoate (n-c14:0) [extracellular space] ⇌ omega hydroxy tetradecanoate (n-c14:0) [cytosol]

760. Transport of 5Beta-Cholestane-3Alpha, 7Alpha, 26-Triol, Active Transport
   atp c10h12n5o13p3 [cytosol] + h2o [cytosol] + 3alpha,7alpha,26-trihydroxy-5beta-cholestane [cytosol] → proton [cytosol] + phosphate [cytosol] + adp c10h12n5o10p2 [cytosol] + 5beta-cholestane-3alpha,7alpha,26-triol [extracellular space]
   Genes: Abcb11 or Abcc3 or Abcc2

761. cholesterol ester transporter
   cholesterol ester [extracellular space] ⇌ cholesterol ester [cytosol]

762. ApoA1 vesicular transport
   apoa1 [cytosol] ⇌ apoa1 [extracellular space]

763. FAD trandport (Facilitated diffusion)
   flavin adenine dinucleotide oxidized [extracellular space] ⇌ flavin adenine dinucleotide oxidized [cytosol]

764. Facilitated diffusion
   Uridine 5'-triphosphate [cytosol] ⇌ Uridine 5'-triphosphate [extracellular space]

765. Vesicular transport
   h2o [peroxisome] + atp c10h12n5o13p3 [peroxisome] + taurocholic acid c26h45no7s [peroxisome] → proton [peroxisome] + adp c10h12n5o10p2 [peroxisome] + phosphate [peroxisome] + taurocholic acid c26h45no7s [extracellular space]

766. Tcdb:2.A.47.1.9 Tcdb:2.A.29.7.2
   sodium [extracellular space] + citrate [extracellular space] → citrate [cytosol] + sodium [cytosol]
   Genes: Slc25a1 or Slc13a5

767. ATP-binding Cassette (ABC) TCDB:3.A.1.211.1
   atp c10h12n5o13p3 [cytosol] + h2o [cytosol] + arachidonic acid [cytosol] → proton [cytosol] + phosphate [cytosol] + adp c10h12n5o10p2 [cytosol] + arachidonic acid [extracellular space]
   Genes: Abca1

768. Arachidonate (N-C18:1) Transport by FATP
   atp c10h12n5o13p3 [cytosol] + coenzyme a [cytosol] + arachidonic acid [extracellular space] → amp c10h12n5o7p [cytosol] + diphosphate [cytosol] + c20:4-coa [cytosol]
   Genes: Slc27a1 or Slc27a4 or Cd36

769. ATP-binding Cassette (ABC) TCDB:3.A.1.211.1
   atp c10h12n5o13p3 [cytosol] + h2o [cytosol] + Linoleic Acid [cytosol] → proton [cytosol] + phosphate [cytosol] + adp c10h12n5o10p2 [cytosol] + Linoleic Acid [extracellular space]
   Genes: Abca1

770. ATP-binding Cassette (ABC) TCDB:3.A.1.208.15
   atp c10h12n5o13p3 [cytosol] + h2o [cytosol] + reduced glutathione [cytosol] → proton [cytosol] + phosphate [cytosol] + adp c10h12n5o10p2 [cytosol] + reduced glutathione [extracellular space]
   Genes: Abcc5

771. ATP-binding Cassette (ABC) TCDB:3.A.1.208.15
   atp c10h12n5o13p3 [cytosol] + h2o [cytosol] + glutathionyl-leuc4 [cytosol] → proton [cytosol] + phosphate [cytosol] + adp c10h12n5o10p2 [cytosol] + glutathionyl-leuc4 [extracellular space]
   Genes: Abcc5

772. ATP-binding Cassette (ABC) TCDB:3.A.1.208.15
   atp c10h12n5o13p3 [cytosol] + h2o [cytosol] + s-glutathionyl-2-4-dinitrobenzene [cytosol] → proton [cytosol] + phosphate [cytosol] + adp c10h12n5o10p2 [cytosol] + s-glutathionyl-2-4-dinitrobenzene [extracellular space]
   Genes: Abcc5

773. ATP-binding Cassette (ABC) TCDB:3.A.1.208.15
   atp c10h12n5o13p3 [cytosol] + h2o [cytosol] + s-glutathionyl-ethacrynic-acid [cytosol] → proton [cytosol] + phosphate [cytosol] + adp c10h12n5o10p2 [cytosol] + s-glutathionyl-ethacrynic-acid [extracellular space]
   Genes: Abcc5

774. ATP-binding Cassette (ABC) TCDB:3.A.1.208.7
   atp c10h12n5o13p3 [cytosol] + h2o [cytosol] + urate c5h4n4o3 [cytosol] → proton [cytosol] + phosphate [cytosol] + adp c10h12n5o10p2 [cytosol] + urate c5h4n4o3 [extracellular space]
   Genes: Abcc4

775. Formation of Glycerol-3-Phosphate
   glycerol 2-phosphate ⇌ glycerol 3-phosphate  (cytosol)

776. Transport of Trans-Delta-2-Heptadecanoic Acid, Extracellular
   atp c10h12n5o13p3 [cytosol] + h2o [cytosol] + trans-delta-2-heptadecanoic acid [cytosol] → proton [cytosol] + phosphate [cytosol] + adp c10h12n5o10p2 [cytosol] + trans-delta-2-heptadecanoic acid [extracellular space]

777. 12-Dehydrocholic acid ABC bile acid transporter
   atp c10h12n5o13p3 [cytosol] + h2o [cytosol] + 12-dehydrocholic acid; 12-oxodeoxycholic acid; 12oxo-3alpha,7alpha-dihydroxy-5beta-cholan-24-oic acid [cytosol] → proton [cytosol] + phosphate [cytosol] + adp c10h12n5o10p2 [cytosol] + 12-dehydrocholic acid; 12-oxodeoxycholic acid; 12oxo-3alpha,7alpha-dihydroxy-5beta-cholan-24-oic acid [extracellular space]
   Genes: Abcc3 or Abcb11 or Abcc2 or Abcc4

778. 12-Dehydrocholic acid transport via sodium cotransport
   12-dehydrocholic acid; 12-oxodeoxycholic acid; 12oxo-3alpha,7alpha-dihydroxy-5beta-cholan-24-oic acid [extracellular space] + 2 sodium [extracellular space] → 12-dehydrocholic acid; 12-oxodeoxycholic acid; 12oxo-3alpha,7alpha-dihydroxy-5beta-cholan-24-oic acid [cytosol] + 2 sodium [cytosol]
   Genes: Slc10a1 or Slc10a2

779. 3-Dehydrochenodeoxycholic acid ABC bile acid transporter
   atp c10h12n5o13p3 [cytosol] + h2o [cytosol] + 3-dehydrochenodeoxychollyc acid; 7oxo-3alpha-hydroxy-5beta-cholan-24-oic acid [cytosol] → proton [cytosol] + phosphate [cytosol] + adp c10h12n5o10p2 [cytosol] + 3-dehydrochenodeoxychollyc acid; 7oxo-3alpha-hydroxy-5beta-cholan-24-oic acid [extracellular space]
   Genes: Abcc3 or Abcb11 or Abcc2 or Abcc4

780. 3-Dehydrochenodeoxycholic acid transport via sodium cotransport
   2 sodium [extracellular space] + 3-dehydrochenodeoxychollyc acid; 7oxo-3alpha-hydroxy-5beta-cholan-24-oic acid [extracellular space] → 2 sodium [cytosol] + 3-dehydrochenodeoxychollyc acid; 7oxo-3alpha-hydroxy-5beta-cholan-24-oic acid [cytosol]
   Genes: Slc10a1 or Slc10a2

781. 3-Dehydrocholic acid  ABC bile acid transporter
   atp c10h12n5o13p3 [cytosol] + h2o [cytosol] + 3-dehydrocholic acid; 3oxo-7alpha,12alpha-dihydroxy-5beta-cholan-24-oic acid [cytosol] → proton [cytosol] + phosphate [cytosol] + adp c10h12n5o10p2 [cytosol] + 3-dehydrocholic acid; 3oxo-7alpha,12alpha-dihydroxy-5beta-cholan-24-oic acid [extracellular space]
   Genes: Abcc3 or Abcb11 or Abcc2 or Abcc4

782. 3-Dehydrocholic acid  transport via sodium cotransport
   2 sodium [extracellular space] + 3-dehydrocholic acid; 3oxo-7alpha,12alpha-dihydroxy-5beta-cholan-24-oic acid [extracellular space] → 2 sodium [cytosol] + 3-dehydrocholic acid; 3oxo-7alpha,12alpha-dihydroxy-5beta-cholan-24-oic acid [cytosol]
   Genes: Slc10a1 or Slc10a2

783. 7-Dehydrochenodeoxycholic acid ABC bile acid transporter
   atp c10h12n5o13p3 [cytosol] + h2o [cytosol] + 7-dehydrochenodeoxycholic acid; 7oxo-3alpha-hydroxy-5beta-cholan-24-oic acid [cytosol] → proton [cytosol] + phosphate [cytosol] + adp c10h12n5o10p2 [cytosol] + 7-dehydrochenodeoxycholic acid; 7oxo-3alpha-hydroxy-5beta-cholan-24-oic acid [extracellular space]
   Genes: Abcc3 or Abcb11 or Abcc2 or Abcc4

784. 7-Dehydrochenodeoxycholic acid transport via sodium cotransport
   2 sodium [extracellular space] + 7-dehydrochenodeoxycholic acid; 7oxo-3alpha-hydroxy-5beta-cholan-24-oic acid [extracellular space] → 2 sodium [cytosol] + 7-dehydrochenodeoxycholic acid; 7oxo-3alpha-hydroxy-5beta-cholan-24-oic acid [cytosol]
   Genes: Slc10a1 or Slc10a2

785. 7-Dehydrocholic acid ABC bile acid transporter
   atp c10h12n5o13p3 [cytosol] + h2o [cytosol] + 7-dehydrocholic acid; 7-oxodeoxycholic acid; 7oxo-3alpha,12alpha-dihydroxy-5beta-cholan-24-oic acid [cytosol] → proton [cytosol] + phosphate [cytosol] + adp c10h12n5o10p2 [cytosol] + 7-dehydrocholic acid; 7-oxodeoxycholic acid; 7oxo-3alpha,12alpha-dihydroxy-5beta-cholan-24-oic acid [extracellular space]
   Genes: Abcc3 or Abcb11 or Abcc2 or Abcc4

786. 7-Dehydrocholic acid transport via sodium cotransport
   2 sodium [extracellular space] + 7-dehydrocholic acid; 7-oxodeoxycholic acid; 7oxo-3alpha,12alpha-dihydroxy-5beta-cholan-24-oic acid [extracellular space] → 2 sodium [cytosol] + 7-dehydrocholic acid; 7-oxodeoxycholic acid; 7oxo-3alpha,12alpha-dihydroxy-5beta-cholan-24-oic acid [cytosol]
   Genes: Slc10a1 or Slc10a2

787. calcium (Ca+2) transport out via proton antiport (periplasm)
   proton [extracellular space] + calcium [cytosol] → proton [cytosol] + calcium [extracellular space]
   Genes: Letm1

788. Na+/Ca2+-NH4+ exchange
   ammonium [extracellular space] + 4 sodium [cytosol] + calcium [extracellular space] ⇌ ammonium [cytosol] + 4 sodium [extracellular space] + calcium [cytosol]
   Genes: Slc24a1 or Slc24a2 or Slc24a3 or Slc24a4 or Slc24a5

789. Ca ATPase
   atp c10h12n5o13p3 [cytosol] + h2o [cytosol] + 2 calcium [cytosol] → phosphate [cytosol] + proton [extracellular space] + adp c10h12n5o10p2 [cytosol] + 2 calcium [extracellular space]
   Genes: Atp2b2 or Atp2b4 or Atp2b1 or Atp2b3

790. Coprostanol ABC bile acid transporter
   atp c10h12n5o13p3 [cytosol] + h2o [cytosol] + coprostanol [cytosol] → proton [cytosol] + phosphate [cytosol] + adp c10h12n5o10p2 [cytosol] + coprostanol [extracellular space]
   Genes: Abcc3 or Abcb11 or Abcc2 or Abcc4

791. Coprostanol transport via sodium cotransport
   2 sodium [extracellular space] + coprostanol [extracellular space] → 2 sodium [cytosol] + coprostanol [cytosol]
   Genes: Slc10a1 or Slc10a2

792. Creatine transport (sodium symport) (2:1)
   2 sodium [extracellular space] + creatine cytosol [extracellular space] ⇌ creatine cytosol [cytosol] + 2 sodium [cytosol]
   Genes: Slc6a8

793. Neurotransmitter:Sodium Symporter (NSS) TCDB:2.A.22.3.4
   creatine cytosol [cytosol] ⇌ creatine cytosol [extracellular space]
   Genes: Slc6a8

794. Copper transport (uniport)
   copper [extracellular space] → copper [cytosol]
   Genes: Slc31a2 or Slc31a1

795. Copper ATPase, golgi
   atp c10h12n5o13p3 [cytosol] + h2o [cytosol] + copper [cytosol] → phosphate [cytosol] + proton [extracellular space] + adp c10h12n5o10p2 [cytosol] + copper [extracellular space]
   Genes: Atp7a or Atp7b

796. L-cystine/L-glutamate exchanger
   l-glutamate(1-) [cytosol] + l-cystine [extracellular space] ⇌ l-cystine [cytosol] + l-glutamate(1-) [extracellular space]
   Genes: Slc7a11 and Slc3a2

797. Glutamate extracellular major facillitator
   l-glutamate(1-) [extracellular space] + sodium [extracellular space] → l-glutamate(1-) [cytosol] + sodium [cytosol]
   Genes: Slc38a6

798. Dopa Transport by Ent4
   proton [extracellular space] + dopaminium(1+) [extracellular space] ⇌ proton [cytosol] + dopaminium(1+) [cytosol]
   Genes: Slc29a3 or Slc29a4

799. Dopamine secretion via secretory vesicle (ATP driven)
   2 atp c10h12n5o13p3 [cytosol] + 2 h2o [cytosol] + 3 dopaminium(1+) [cytosol] → 2 proton [cytosol] + 2 phosphate [cytosol] + 2 adp c10h12n5o10p2 [cytosol] + 3 dopaminium(1+) [extracellular space]
   Genes: Slc18a1 or Slc18a2

800. fatty acid transport via diffusion
   eicosatetranoic acid [extracellular space] ⇌ eicosatetranoic acid [cytosol]
   Genes: Slc27a1 or Slc27a2 or Slc27a3 or Slc27a4 or Slc27a5 or Slc27a6

801. HMR 0359
   atp c10h12n5o13p3 [cytosol] + h2o [cytosol] + eicosatetranoic acid [cytosol] → proton [cytosol] + phosphate [cytosol] + adp c10h12n5o10p2 [cytosol] + eicosatetranoic acid [extracellular space]
   Genes: Abca1

802. fatty acid transport via diffusion
   elaidic acid [extracellular space] ⇌ elaidic acid [cytosol]
   Genes: Slc27a1 or Slc27a2 or Slc27a3 or Slc27a4 or Slc27a5 or Slc27a6

803. ATP-binding Cassette (ABC) TCDB:3.A.1.211.1
   atp c10h12n5o13p3 [cytosol] + h2o [cytosol] + elaidic acid [cytosol] → proton [cytosol] + phosphate [cytosol] + adp c10h12n5o10p2 [cytosol] + elaidic acid [extracellular space]
   Genes: Abca1

804. fatty acid electroneutral transport
   sodium [cytosol] + nervonic acid [cytosol] ⇌ sodium [extracellular space] + nervonic acid [extracellular space]
   Genes: Slc27a3 or Slc27a4 or Slc27a1 or Slc27a2 or Slc27a5 or Slc27a6

805. Transport of 15-Tetracosenoate, Diffusion
   atp c10h12n5o13p3 [cytosol] + h2o [cytosol] + nervonic acid [extracellular space] → proton [cytosol] + phosphate [cytosol] + adp c10h12n5o10p2 [cytosol] + nervonic acid [cytosol]
   Genes: Slc27a1 or Slc27a2 or Slc27a3 or Slc27a4 or Slc27a5 or Slc27a6

806. Transport of Bile Acid, Sulfochenodeoxycholate, Active Transport
   atp c10h12n5o13p3 [cytosol] + h2o [cytosol] + sulfochenodeoxycholate [cytosol] → proton [cytosol] + phosphate [cytosol] + adp c10h12n5o10p2 [cytosol] + sulfochenodeoxycholate [extracellular space]
   Genes: Abcc3 or Abcc4 or Abcc2 or Abcg2

807. Glycoside-Pentoside-Hexuronide (GPH):Cation Symporter TCDB:2.A.28.1.1
   2 sodium [extracellular space] + sulfochenodeoxycholate [extracellular space] → 2 sodium [cytosol] + sulfochenodeoxycholate [cytosol]
   Genes: Slc10a1

808. HMR 0191
   tridecanoic acid [extracellular space] ⇌ tridecanoic acid [cytosol]
   Genes: Slc27a6 or Fabp3 or Slc27a1 or Cd36 or Slc27a3 or LOC100754451 or Fabp1 or Fabp7 or Fabp5 or Slc27a4 or Fabp6 or Fabp4 or Fabp12 or Fabp9

809. HMR 0194
   atp c10h12n5o13p3 [cytosol] + h2o [cytosol] + tridecanoic acid [cytosol] → proton [cytosol] + phosphate [cytosol] + adp c10h12n5o10p2 [cytosol] + tridecanoic acid [extracellular space]
   Genes: Abca1

810. HMR 0203
   7z-tetradecenoic acid [extracellular space] ⇌ 7z-tetradecenoic acid [cytosol]
   Genes: Slc27a6 or Fabp3 or Slc27a1 or Cd36 or Slc27a3 or LOC100754451 or Fabp1 or Fabp7 or Fabp5 or Slc27a4 or Fabp6 or Fabp4 or Fabp12 or Fabp9

811. HMR 0207
   atp c10h12n5o13p3 [cytosol] + h2o [cytosol] + 7z-tetradecenoic acid [cytosol] → proton [cytosol] + phosphate [cytosol] + adp c10h12n5o10p2 [cytosol] + 7z-tetradecenoic acid [extracellular space]
   Genes: Abca1

812. HMR 0208
   5z-tetradecenoic acid [extracellular space] ⇌ 5z-tetradecenoic acid [cytosol]
   Genes: Slc27a6 or Fabp3 or Slc27a1 or Cd36 or Slc27a3 or LOC100754451 or Fabp1 or Fabp7 or Fabp5 or Slc27a4 or Fabp6 or Fabp4 or Fabp12 or Fabp9

813. HMR 0211
   atp c10h12n5o13p3 [cytosol] + h2o [cytosol] + 5z-tetradecenoic acid [cytosol] → proton [cytosol] + phosphate [cytosol] + adp c10h12n5o10p2 [cytosol] + 5z-tetradecenoic acid [extracellular space]
   Genes: Abca1

814. HMR 0232
   7z-hexadecenoic acid [extracellular space] ⇌ 7z-hexadecenoic acid [cytosol]
   Genes: Slc27a6 or Fabp3 or Slc27a1 or Cd36 or Slc27a3 or LOC100754451 or Fabp1 or Fabp7 or Fabp5 or Slc27a4 or Fabp6 or Fabp4 or Fabp12 or Fabp9

815. HMR 0235
   atp c10h12n5o13p3 [cytosol] + h2o [cytosol] + 7z-hexadecenoic acid [cytosol] → proton [cytosol] + phosphate [cytosol] + adp c10h12n5o10p2 [cytosol] + 7z-hexadecenoic acid [extracellular space]
   Genes: Abca1

816. HMR 0240
   10z-heptadecenoic acid [extracellular space] ⇌ 10z-heptadecenoic acid [cytosol]
   Genes: Slc27a6 or Fabp3 or Slc27a1 or Cd36 or Slc27a3 or LOC100754451 or Fabp1 or Fabp7 or Fabp5 or Slc27a4 or Fabp6 or Fabp4 or Fabp12 or Fabp9

817. HMR 0243
   atp c10h12n5o13p3 [cytosol] + h2o [cytosol] + 10z-heptadecenoic acid [cytosol] → proton [cytosol] + phosphate [cytosol] + adp c10h12n5o10p2 [cytosol] + 10z-heptadecenoic acid [extracellular space]
   Genes: Abca1

818. HMR 0244
   9z-heptadecenoic acid [extracellular space] ⇌ 9z-heptadecenoic acid [cytosol]
   Genes: Slc27a6 or Fabp3 or Slc27a1 or Cd36 or Slc27a3 or LOC100754451 or Fabp1 or Fabp7 or Fabp5 or Slc27a4 or Fabp6 or Fabp4 or Fabp12 or Fabp9

819. HMR 0247
   atp c10h12n5o13p3 [cytosol] + h2o [cytosol] + 9z-heptadecenoic acid [cytosol] → proton [cytosol] + phosphate [cytosol] + adp c10h12n5o10p2 [cytosol] + 9z-heptadecenoic acid [extracellular space]
   Genes: Abca1

820. HMR 0254
   13z-octadecenoic acid [extracellular space] ⇌ 13z-octadecenoic acid [cytosol]
   Genes: Slc27a6 or Fabp3 or Slc27a1 or Cd36 or Slc27a3 or LOC100754451 or Fabp1 or Fabp7 or Fabp5 or Slc27a4 or Fabp6 or Fabp4 or Fabp12 or Fabp9

821. HMR 0257
   atp c10h12n5o13p3 [cytosol] + h2o [cytosol] + 13z-octadecenoic acid [cytosol] → proton [cytosol] + phosphate [cytosol] + adp c10h12n5o10p2 [cytosol] + 13z-octadecenoic acid [extracellular space]
   Genes: Abca1

822. HMR 0270
   7z-octadecenoic acid [extracellular space] ⇌ 7z-octadecenoic acid [cytosol]
   Genes: Slc27a6 or Fabp3 or Slc27a1 or Cd36 or Slc27a3 or LOC100754451 or Fabp1 or Fabp7 or Fabp5 or Slc27a4 or Fabp6 or Fabp4 or Fabp12 or Fabp9

823. HMR 0273
   atp c10h12n5o13p3 [cytosol] + h2o [cytosol] + 7z-octadecenoic acid [cytosol] → proton [cytosol] + phosphate [cytosol] + adp c10h12n5o10p2 [cytosol] + 7z-octadecenoic acid [extracellular space]
   Genes: Abca1

824. HMR 0278
   nonadecanoic acid [extracellular space] ⇌ nonadecanoic acid [cytosol]
   Genes: Slc27a6 or Fabp3 or Slc27a1 or Cd36 or Slc27a3 or LOC100754451 or Fabp1 or Fabp7 or Fabp5 or Slc27a4 or Fabp6 or Fabp4 or Fabp12 or Fabp9

825. HMR 0281
   atp c10h12n5o13p3 [cytosol] + h2o [cytosol] + nonadecanoic acid [cytosol] → proton [cytosol] + phosphate [cytosol] + adp c10h12n5o10p2 [cytosol] + nonadecanoic acid [extracellular space]
   Genes: Abca1

826. HMR 0288
   13z-eicosenoic acid [extracellular space] ⇌ 13z-eicosenoic acid [cytosol]
   Genes: Slc27a6 or Fabp3 or Slc27a1 or Cd36 or Slc27a3 or LOC100754451 or Fabp1 or Fabp7 or Fabp5 or Slc27a4 or Fabp6 or Fabp4 or Fabp12 or Fabp9

827. HMR 0291
   atp c10h12n5o13p3 [cytosol] + h2o [cytosol] + 13z-eicosenoic acid [cytosol] → proton [cytosol] + phosphate [cytosol] + adp c10h12n5o10p2 [cytosol] + 13z-eicosenoic acid [extracellular space]
   Genes: Abca1

828. HMR 0296
   9z-eicosenoic acid [extracellular space] ⇌ 9z-eicosenoic acid [cytosol]
   Genes: Slc27a6 or Fabp3 or Slc27a1 or Cd36 or Slc27a3 or LOC100754451 or Fabp1 or Fabp7 or Fabp5 or Slc27a4 or Fabp6 or Fabp4 or Fabp12 or Fabp9

829. HMR 0299
   atp c10h12n5o13p3 [cytosol] + h2o [cytosol] + 9z-eicosenoic acid [cytosol] → proton [cytosol] + phosphate [cytosol] + adp c10h12n5o10p2 [cytosol] + 9z-eicosenoic acid [extracellular space]
   Genes: Abca1

830. HMR 0300
   8z,11z-eicosadienoic acid [extracellular space] ⇌ 8z,11z-eicosadienoic acid [cytosol]
   Genes: Slc27a6 or Fabp3 or Slc27a1 or Cd36 or Slc27a3 or LOC100754451 or Fabp1 or Fabp7 or Fabp5 or Slc27a4 or Fabp6 or Fabp4 or Fabp12 or Fabp9

831. HMR 0303
   atp c10h12n5o13p3 [cytosol] + h2o [cytosol] + 8z,11z-eicosadienoic acid [cytosol] → proton [cytosol] + phosphate [cytosol] + adp c10h12n5o10p2 [cytosol] + 8z,11z-eicosadienoic acid [extracellular space]
   Genes: Abca1

832. HMR 0304
   5z,8z,11z-eicosatrienoic acid [extracellular space] ⇌ 5z,8z,11z-eicosatrienoic acid [cytosol]
   Genes: Slc27a6 or Fabp3 or Slc27a1 or Cd36 or Slc27a3 or LOC100754451 or Fabp1 or Fabp7 or Fabp5 or Slc27a4 or Fabp6 or Fabp4 or Fabp12 or Fabp9

833. HMR 0307
   atp c10h12n5o13p3 [cytosol] + h2o [cytosol] + 5z,8z,11z-eicosatrienoic acid [cytosol] → proton [cytosol] + phosphate [cytosol] + adp c10h12n5o10p2 [cytosol] + 5z,8z,11z-eicosatrienoic acid [extracellular space]
   Genes: Abca1

834. HMR 0308
   heneicosanoic acid [extracellular space] ⇌ heneicosanoic acid [cytosol]
   Genes: Slc27a6 or Fabp3 or Slc27a1 or Cd36 or Slc27a3 or LOC100754451 or Fabp1 or Fabp7 or Fabp5 or Slc27a4 or Fabp6 or Fabp4 or Fabp12 or Fabp9

835. HMR 0311
   atp c10h12n5o13p3 [cytosol] + h2o [cytosol] + heneicosanoic acid [cytosol] → proton [cytosol] + phosphate [cytosol] + adp c10h12n5o10p2 [cytosol] + heneicosanoic acid [extracellular space]
   Genes: Abca1

836. HMR 0322
   11z-docosenoic acid [extracellular space] ⇌ 11z-docosenoic acid [cytosol]
   Genes: Slc27a6 or Fabp3 or Slc27a1 or Cd36 or Slc27a3 or LOC100754451 or Fabp1 or Fabp7 or Fabp5 or Slc27a4 or Fabp6 or Fabp4 or Fabp12 or Fabp9

837. HMR 0325
   atp c10h12n5o13p3 [cytosol] + h2o [cytosol] + 11z-docosenoic acid [cytosol] → proton [cytosol] + phosphate [cytosol] + adp c10h12n5o10p2 [cytosol] + 11z-docosenoic acid [extracellular space]
   Genes: Abca1

838. HMR 0326
   tricosanoic acid [extracellular space] ⇌ tricosanoic acid [cytosol]
   Genes: Slc27a6 or Fabp3 or Slc27a1 or Cd36 or Slc27a3 or LOC100754451 or Fabp1 or Fabp7 or Fabp5 or Slc27a4 or Fabp6 or Fabp4 or Fabp12 or Fabp9

839. HMR 0329
   atp c10h12n5o13p3 [cytosol] + h2o [cytosol] + tricosanoic acid [cytosol] → proton [cytosol] + phosphate [cytosol] + adp c10h12n5o10p2 [cytosol] + tricosanoic acid [extracellular space]
   Genes: Abca1

840. HMR 0344
   17z-hexacosenoic acid [extracellular space] ⇌ 17z-hexacosenoic acid [cytosol]
   Genes: Slc27a6 or Fabp3 or Slc27a1 or Cd36 or Slc27a3 or LOC100754451 or Fabp1 or Fabp7 or Fabp5 or Slc27a4 or Fabp6 or Fabp4 or Fabp12 or Fabp9

841. HMR 0347
   atp c10h12n5o13p3 [cytosol] + h2o [cytosol] + 17z-hexacosenoic acid [cytosol] → proton [cytosol] + phosphate [cytosol] + adp c10h12n5o10p2 [cytosol] + 17z-hexacosenoic acid [extracellular space]
   Genes: Abca1

842. HMR 0380
   11z,14z,17z-eicosatrienoic acid [extracellular space] ⇌ 11z,14z,17z-eicosatrienoic acid [cytosol]
   Genes: Slc27a6 or Fabp3 or Slc27a1 or Cd36 or Slc27a3 or LOC100754451 or Fabp1 or Fabp7 or Fabp5 or Slc27a4 or Fabp6 or Fabp4 or Fabp12 or Fabp9

843. HMR 0383
   atp c10h12n5o13p3 [cytosol] + h2o [cytosol] + 11z,14z,17z-eicosatrienoic acid [cytosol] → proton [cytosol] + phosphate [cytosol] + adp c10h12n5o10p2 [cytosol] + 11z,14z,17z-eicosatrienoic acid [extracellular space]
   Genes: Abca1

844. HMR 0384
   13z,16z,19z-docosatrienoic acid [extracellular space] ⇌ 13z,16z,19z-docosatrienoic acid [cytosol]
   Genes: Slc27a6 or Fabp3 or Slc27a1 or Cd36 or Slc27a3 or LOC100754451 or Fabp1 or Fabp7 or Fabp5 or Slc27a4 or Fabp6 or Fabp4 or Fabp12 or Fabp9

845. HMR 0387
   atp c10h12n5o13p3 [cytosol] + h2o [cytosol] + 13z,16z,19z-docosatrienoic acid [cytosol] → proton [cytosol] + phosphate [cytosol] + adp c10h12n5o10p2 [cytosol] + 13z,16z,19z-docosatrienoic acid [extracellular space]
   Genes: Abca1

846. HMR 0388
   10z,13z,16z,19z-docosatetraenoic acid [extracellular space] ⇌ 10z,13z,16z,19z-docosatetraenoic acid [cytosol]
   Genes: Slc27a6 or Fabp3 or Slc27a1 or Cd36 or Slc27a3 or LOC100754451 or Fabp1 or Fabp7 or Fabp5 or Slc27a4 or Fabp6 or Fabp4 or Fabp12 or Fabp9

847. HMR 0391
   atp c10h12n5o13p3 [cytosol] + h2o [cytosol] + 10z,13z,16z,19z-docosatetraenoic acid [cytosol] → proton [cytosol] + phosphate [cytosol] + adp c10h12n5o10p2 [cytosol] + 10z,13z,16z,19z-docosatetraenoic acid [extracellular space]
   Genes: Abca1

848. HMR 0392
   12z,15z,18z,21z-tetracosatetraenoic acid [extracellular space] ⇌ 12z,15z,18z,21z-tetracosatetraenoic acid [cytosol]
   Genes: Slc27a6 or Fabp3 or Slc27a1 or Cd36 or Slc27a3 or LOC100754451 or Fabp1 or Fabp7 or Fabp5 or Slc27a4 or Fabp6 or Fabp4 or Fabp12 or Fabp9

849. HMR 0395
   atp c10h12n5o13p3 [cytosol] + h2o [cytosol] + 12z,15z,18z,21z-tetracosatetraenoic acid [cytosol] → proton [cytosol] + phosphate [cytosol] + adp c10h12n5o10p2 [cytosol] + 12z,15z,18z,21z-tetracosatetraenoic acid [extracellular space]
   Genes: Abca1

850. HMR 0428
   11z,14z-eicosadienoic acid [extracellular space] ⇌ 11z,14z-eicosadienoic acid [cytosol]
   Genes: Slc27a6 or Fabp3 or Slc27a1 or Cd36 or Slc27a3 or LOC100754451 or Fabp1 or Fabp7 or Fabp5 or Slc27a4 or Fabp6 or Fabp4 or Fabp12 or Fabp9

851. HMR 0431
   atp c10h12n5o13p3 [cytosol] + h2o [cytosol] + 11z,14z-eicosadienoic acid [cytosol] → proton [cytosol] + phosphate [cytosol] + adp c10h12n5o10p2 [cytosol] + 11z,14z-eicosadienoic acid [extracellular space]
   Genes: Abca1

852. HMR 0432
   13z,16z-docosadienoic acid [extracellular space] ⇌ 13z,16z-docosadienoic acid [cytosol]
   Genes: Slc27a6 or Fabp3 or Slc27a1 or Cd36 or Slc27a3 or LOC100754451 or Fabp1 or Fabp7 or Fabp5 or Slc27a4 or Fabp6 or Fabp4 or Fabp12 or Fabp9

853. HMR 0435
   atp c10h12n5o13p3 [cytosol] + h2o [cytosol] + 13z,16z-docosadienoic acid [cytosol] → proton [cytosol] + phosphate [cytosol] + adp c10h12n5o10p2 [cytosol] + 13z,16z-docosadienoic acid [extracellular space]
   Genes: Abca1

854. HMR 0436
   10z,13z,16z-docosatriynoic acid [extracellular space] ⇌ 10z,13z,16z-docosatriynoic acid [cytosol]
   Genes: Slc27a6 or Fabp3 or Slc27a1 or Cd36 or Slc27a3 or LOC100754451 or Fabp1 or Fabp7 or Fabp5 or Slc27a4 or Fabp6 or Fabp4 or Fabp12 or Fabp9

855. HMR 0439
   atp c10h12n5o13p3 [cytosol] + h2o [cytosol] + 10z,13z,16z-docosatriynoic acid [cytosol] → proton [cytosol] + phosphate [cytosol] + adp c10h12n5o10p2 [cytosol] + 10z,13z,16z-docosatriynoic acid [extracellular space]
   Genes: Abca1

856. Isochenodeoxycholic acid ABC bile acid transporter
   atp c10h12n5o13p3 [cytosol] + h2o [cytosol] + isochenodeoxycholic acid; 3beta,7alpha-dihydroxy-5beta-cholanic acid [cytosol] → proton [cytosol] + phosphate [cytosol] + adp c10h12n5o10p2 [cytosol] + isochenodeoxycholic acid; 3beta,7alpha-dihydroxy-5beta-cholanic acid [extracellular space]
   Genes: Abcc3 or Abcb11 or Abcc2 or Abcc4

857. Isochenodeoxycholic acid transport via sodium cotransport
   2 sodium [extracellular space] + isochenodeoxycholic acid; 3beta,7alpha-dihydroxy-5beta-cholanic acid [extracellular space] → 2 sodium [cytosol] + isochenodeoxycholic acid; 3beta,7alpha-dihydroxy-5beta-cholanic acid [cytosol]
   Genes: Slc10a1 or Slc10a2

858. Isocholic acid ABC bile acid transporter
   atp c10h12n5o13p3 [cytosol] + h2o [cytosol] + isochenodeoxycholic acid; 3beta,7alpha,12alpha-trihydroxy-5beta-cholanic acid [cytosol] → proton [cytosol] + phosphate [cytosol] + adp c10h12n5o10p2 [cytosol] + isochenodeoxycholic acid; 3beta,7alpha,12alpha-trihydroxy-5beta-cholanic acid [extracellular space]
   Genes: Abcc3 or Abcb11 or Abcc2 or Abcc4

859. Isocholic acid transport via sodium cotransport
   2 sodium [extracellular space] + isochenodeoxycholic acid; 3beta,7alpha,12alpha-trihydroxy-5beta-cholanic acid [extracellular space] → 2 sodium [cytosol] + isochenodeoxycholic acid; 3beta,7alpha,12alpha-trihydroxy-5beta-cholanic acid [cytosol]
   Genes: Slc10a1 or Slc10a2

860. Mg influx via ion channel
   magnesium [extracellular space] → magnesium [cytosol]
   Genes: Trpm6 or Trpm7

861. magnesium efflux, sodium dependent
   sodium [extracellular space] + magnesium [cytosol] → sodium [cytosol] + magnesium [extracellular space]
   Genes: Slc41a1

862. Transport by ABCa11 into Extracellular Space
   atp c10h12n5o13p3 [cytosol] + h2o [cytosol] + 5,10-methylenetetrahydrofolate [cytosol] → proton [cytosol] + phosphate [cytosol] + adp c10h12n5o10p2 [cytosol] + 5,10-methylenetetrahydrofolate [extracellular space]
   Genes: Abcc1 or Abcc2 or Abcc5 or Abcg2

863. Transport by Folr into Extracellular Space
   5,10-methylenetetrahydrofolate [extracellular space] → 5,10-methylenetetrahydrofolate [cytosol]
   Genes: Folr1

864. Heme Transport by ABCg2
   atp c10h12n5o13p3 [cytosol] + h2o [cytosol] + protoheme c34h30fen4o4 [cytosol] → proton [cytosol] + phosphate [cytosol] + adp c10h12n5o10p2 [cytosol] + protoheme c34h30fen4o4 [extracellular space]
   Genes: Abcg2

865. heme transport
   protoheme c34h30fen4o4 [extracellular space] ⇌ protoheme c34h30fen4o4 [cytosol]
   Genes: Slc46a1 or Lrp1 or Slc48a1 or Flvcr1

866. phosphatidylserine flippase
   atp c10h12n5o13p3 [cytosol] + h2o [cytosol] + phosphatidylserine [extracellular space] → proton [cytosol] + phosphate [cytosol] + adp c10h12n5o10p2 [cytosol] + phosphatidylserine [cytosol]
   Genes: Atp8a1 or Atp10a

867. Phosphatidylserine Transport by ABCa1
   atp c10h12n5o13p3 [cytosol] + h2o [cytosol] + phosphatidylserine [cytosol] → proton [cytosol] + phosphate [cytosol] + adp c10h12n5o10p2 [cytosol] + phosphatidylserine [extracellular space]
   Genes: Abca1

868. Ursocholic acid ABC bile acid transporter
   atp c10h12n5o13p3 [cytosol] + h2o [cytosol] + ursocholic acid; 3alpha,7beta,12alpha-trihydroxy-5beta-cholan-24-oic acid; 3alpha,7beta,12alpha-trihydroxy-5beta-cholanic acid; 7beta-hydroxyisocholic acid; 7-epicholic acid [cytosol] → proton [cytosol] + phosphate [cytosol] + adp c10h12n5o10p2 [cytosol] + ursocholic acid; 3alpha,7beta,12alpha-trihydroxy-5beta-cholan-24-oic acid; 3alpha,7beta,12alpha-trihydroxy-5beta-cholanic acid; 7beta-hydroxyisocholic acid; 7-epicholic acid [extracellular space]
   Genes: Abcc3 or Abcb11 or Abcc2 or Abcc4

869. Ursocholic acid transport via sodium cotransport
   2 sodium [extracellular space] + ursocholic acid; 3alpha,7beta,12alpha-trihydroxy-5beta-cholan-24-oic acid; 3alpha,7beta,12alpha-trihydroxy-5beta-cholanic acid; 7beta-hydroxyisocholic acid; 7-epicholic acid [extracellular space] → 2 sodium [cytosol] + ursocholic acid; 3alpha,7beta,12alpha-trihydroxy-5beta-cholan-24-oic acid; 3alpha,7beta,12alpha-trihydroxy-5beta-cholanic acid; 7beta-hydroxyisocholic acid; 7-epicholic acid [cytosol]
   Genes: Slc10a1 or Slc10a2

870. Vitamin D3 release
   calciol; (+)-vitamin d3 [cytosol] ⇌ calciol; (+)-vitamin d3 [extracellular space]

871. Vitamin D3 uptake
   calciol; (+)-vitamin d3 [extracellular space] → calciol; (+)-vitamin d3 [cytosol]
   Genes: Got2 or Cd36

872. Zinc (Zn2+)-Iron (Fe2+) Permease (ZIP), TCDB:2.A.55.2.3
   proton [extracellular space] + zinc [extracellular space] → proton [cytosol] + zinc [cytosol]
   Genes: Slc39a12 or Slc39a4 or Slc30a8 or Slc30a10 or Slc39a13 or Slc39a8 or Slc39a14 or Slc11a1 or Slc39a9 or Slc39a6 or Slc39a5 or Slc39a3 or Slc39a11 or Slc39a10 or Slc39a1 or Slc30a9

873. Zinc extracellular transport
   zinc [cytosol] → zinc [extracellular space]
   Genes: Slc30a4 or Slc30a1

Subsystem: TRANSPORT, EXTRACELLULAR